Beta-alanine metabolism in Blautia nov ERR2221270
Subsystem of AGORA2 Blautia nov ERR2221270, a genome-scale metabolic model of Blautia nov ERR2221270, version 2.01. It holds 3 reactions and 2 genes.

1. Aminobutyraldehyde Dehydrogenase, EC 1.2.1.-, 1.2.1.19, 1.2.1.3
   4-Aminobutanal + H2O + NAD+ -> 4-Aminobutanoate + 2 H+ + NADH  (cytosol)
   Genes: ERR2221270.contigs.RAST.CDS.1106 or ERR2221270.contigs.RAST.CDS.2609

2. 4-Aminobutyraldehyde:nad[c]+ oxidoreductase, EC 1.2.1.3
   4-Aminobutanal + H2O + NADP+ <-> 4-Aminobutanoate + 2 H+ + NADPH  (cytosol)
   Genes: ERR2221270.contigs.RAST.CDS.2609 or ERR2221270.contigs.RAST.CDS.1106

3. Beta-Aminopropion Aldehyde:NAD+ Oxidoreductase
   beta-Aminopropion aldehyde + H2O + NAD+ -> beta-alanine + 2 H+ + NADH  (cytosol)
   Genes: ERR2221270.contigs.RAST.CDS.1106 or ERR2221270.contigs.RAST.CDS.2609